A KEGG organism pathway
Organism: Prochlorococcus marinus MIT 9215 (Prokaryotes > Bacteria > Cyanobacteriota > Prochlorococcus)
Projected from a reference pathway through KEGG orthologs, so not all of it need apply to this organism.

[Reactions]
* UDP-glucose <=> UDP-glucuronate. UDP-glucose + H2O + 2 NAD+ <=> UDP-glucuronate + 2 NADH + 2 H+ (R00286, EC 1.1.1.22). Catalysed by UDPglucose 6-dehydrogenase: ugd (P9215_14111).
* D-Glucose 1-phosphate => UDP-glucose. UTP + D-Glucose 1-phosphate <=> Diphosphate + UDP-glucose (R00289, EC 2.7.7.9). Catalysed by UTP---glucose-1-phosphate uridylyltransferase: gcd1 (P9215_01691).
* D-Ribulose 5-phosphate <=> D-Xylulose 5-phosphate (R01529, EC 5.1.3.1). Catalysed by ribulose-phosphate 3-epimerase: rpe (P9215_08601).
* D-Ribulose <=> D-Ribulose 5-phosphate. ATP + D-Ribulose <=> ADP + D-Ribulose 5-phosphate (R01526, EC 2.7.1.47). Catalysed by D-ribulokinase: xylB (P9215_03351).

This pathway is Pentose and glucuronate interconversions - Prochlorococcus marinus MIT 9215.
KEGG pathway pmh00040
Class: Metabolism > Carbohydrate metabolism
